One subsystem of Lactobacillus reuteri strain KLR2003 (Tjmoutinho/Lactobacillus), a genome-scale metabolic model of Limosilactobacillus reuteri: 5 reactions and 4 genes.
The model file names no subsystems; reactions are grouped by the subsystem or pathway that their identifiers have in BiGG, VMH, KEGG or MetaCyc, so a group may be only a fragment of its pathway.

reaction | equation | compartment | EC | gene rule | PMID
2-phenylacetamide amidohydrolase | H2O + H+ + 2-Phenylacetamide <=> NH3 + PACT | cytosol | 3.5.1.4 | 1598_._297_._peg_._621 | -
acetaldehyde:NAD+ oxidoreductase (CoA-acetylating) | NAD + CoA + Acetaldehyde <=> NADH + Acetyl-CoA + H+ | cytosol | 1.2.1.10 | 1598_._297_._peg_._729 | -
2-Hydroxy-6-oxonona-2,4-diene-1,9-dioate succinylhydrolase | H2O + 2-Hydroxy-6-oxonona-2,4-diene-1,9-dioate => Succinate + H+ + Oxopent-4-enoate | cytosol | 3.7.1.-, 3.7.1.14 | 1598_._297_._peg_._463 | -
2-hydroxy-6-ketononotrienedioate hydrolase | H2O + 2-Hydroxy-6-ketononatrienedioate => H+ + Fumarate + Oxopent-4-enoate | cytosol | 3.7.1.-, 3.7.1.14 | 1598_._297_._peg_._463 | -
(S)-3-hydroxyacyl-CoA:NAD+ oxidoreductase | NAD + 4 H+ + (3S)-3-Hydroxyadipyl-CoA <=> NADH + 3-Oxoadipyl-CoA | cytosol | 1.1.1.157, 1.1.1.35 | 1598_._297_._peg_._1359 or 1598_._297_._peg_._1359 | -

Subsystem: Phenylalanine metabolism